Galactose metabolism in an organism or community that the file does not name
Subsystem of AAA044D11 (joshamilton/Hamilton_acI_2017), a genome-scale metabolic model of an organism or community that the file does not name. It holds 5 reactions and 8 genes.
The model file names no subsystems; reactions are grouped by the subsystem or pathway that their identifiers have in BiGG, VMH, KEGG or MetaCyc, so a group may be only a fragment of its pathway.

- Galactitol 1-phosphate ⇌ D-Tagatose 6-phosphate in the cytosol. Galactitol-1-phosphate:NAD oxidoreductase (EC 1.1.1.-, 1.1.1.251), encoded by AAA044D11_CDS_2148.
- D-Tagatose 6-phosphate ⇌ D-Tagatose 1,6-biphosphate in the cytosol. ATP:D-tagatose-6-phosphate 1-phosphotransferase (EC 2.7.1.11, 2.7.1.144, 2.7.1.56), encoded by AAA044D11_CDS_1736.
- Galactose ⇌ D-Galactose 1-phosphate in the cytosol. ATP:D-galactose 1-phosphotransferase (EC 2.7.1.6), encoded by AAA044D11_CDS_2078.
- UTP + D-Galactose 1-phosphate ⇌ UDP-galactose in the cytosol. UTP:alpha-D-hexose-1-phosphate uridylyltransferase (EC 2.7.7.10), encoded by AAA044D11_CDS_2076.
- UDP-glucose ⇌ UDP-galactose in the cytosol. UDPglucose 4-epimerase (EC 5.1.3.2), encoded by AAA044D11_CDS_2155 or AAA044D11_CDS_1934 or AAA044D11_CDS_2077 or AAA044D11_CDS_1243.